A KEGG organism pathway
Organism: Geobacillus sp. JS12 (Prokaryotes > Bacteria > Bacilli > Geobacillus)
Projected from a reference pathway through KEGG orthologs, so not all of it need apply to this organism.

## Reactions
  L-Glutamate => L-Glutamyl 5-phosphate. ATP + L-Glutamate <=> ADP + L-Glutamyl 5-phosphate (R00239, EC 2.7.2.11). Catalysed by glutamate 5-kinase: A0V43_07885.
  L-Glutamyl 5-phosphate => L-Glutamate 5-semialdehyde. L-Glutamate 5-semialdehyde + Orthophosphate + NADP+ <=> L-Glutamyl 5-phosphate + NADPH + H+ (R03313, EC 1.2.1.41). Catalysed by glutamate-5-semialdehyde dehydrogenase: proA (A0V43_07890).

The pathway described above: Carbapenem biosynthesis - Geobacillus sp. JS12
KEGG pathway gej00332
Class: Metabolism > Biosynthesis of other secondary metabolites
